A KEGG organism pathway
Organism: Mesomycoplasma flocculare (Prokaryotes > Bacteria > Mycoplasmatota > Mesomycoplasma)
Genes are placed on KEGG's reference pathway by orthology. The organism may not use every step.

Reactions:
* D-Fructose 6-phosphate <=> D-Mannose 6-phosphate. D-Mannose 6-phosphate <=> D-Fructose 6-phosphate (R00772, EC 5.3.1.8). Catalysed by mannose-6-phosphate isomerase: manA (MYF_00965).
* alpha-D-Glucose => alpha-D-Glucose 6-phosphate. ATP + alpha-D-Glucose <=> ADP + alpha-D-Glucose 6-phosphate (R01786, EC 2.7.1.2). Catalysed by glucokinase: MYF_00850.
* alpha-D-Glucose 6-phosphate <=> D-Fructose 6-phosphate (R13199, EC 5.3.1.9). Catalysed by glucose-6-phosphate isomerase: pgi (MYF_00765).

Name of this pathway: Biosynthesis of nucleotide sugars - Mesomycoplasma flocculare
KEGG pathway mfq01250
Class: Pathway map
